Thiamine metabolism in Veillonella sp HPA0037
Subsystem of AGORA2 Veillonella sp HPA0037, a genome-scale metabolic model of Veillonella sp HPA0037, version 2.01. It holds 5 reactions and 3 genes.

reaction | equation | compartment | EC | gene rule | PMID
HETZK: hydroxyethylthiazole kinase | 4-Methyl-5-(2-hydroxyethyl)-thiazole + ATP → 4-Methyl-5-(2-phosphoethyl)-thiazole + ADP + H+ | cytosol | 2.7.1.50 | HMPREF1477_RS04755 | -
HMPK1: hydroxymethylpyrimidine kinase (ATP) | 4-Amino-5-hydroxymethyl-2-methylpyrimidine + ATP → 4-Amino-2-methyl-5-phosphomethylpyrimidine + ADP + H+ | cytosol | 2.7.1.49 | HMPREF1477_RS04760 | -
PMPK: phosphomethylpyrimidine kinase | 4-Amino-2-methyl-5-phosphomethylpyrimidine + ATP → 2-Methyl-4-amino-5-hydroxymethylpyrimidine diphosphate + ADP | cytosol | 2.7.4.7 | HMPREF1477_RS04760 | -
TMK: thiamine kinase | ATP + Thiamin → ADP + H+ + Thiamin monophosphate | cytosol | 2.7.1.89 | - | -
TMPK: thiamine-phosphate kinase | ATP + Thiamin monophosphate → ADP + Thiamine diphosphate | cytosol | 2.7.4.16 | HMPREF1477_RS02220 | -

Genes: HMPREF1477_RS04755, HMPREF1477_RS04760, HMPREF1477_RS02220